Cardiolipin Biosynthesis CL(16:1(9Z)/16:1(9Z)/18:2(9Z,12Z)/16:1(9Z)) (SMP0069003, PW070016)

Organism: Mus musculus
Category: Metabolite Pathway / Metabolic
Propagated by homology from SMP0027554

Description:
Cardiolipin (CL) is an important component of the inner mitochondrial membrane where it constitutes about 20% of the total lipid composition. It is essential for the optimal function of numerous enzymes that are involved in mitochondrial energy metabolism (Wikipedia). Cardiolipin biosynthesis occurs mainly in the mitochondria, but there also exists an alternative synthesis route for CDP-diacylglycerol that takes place in the endoplasmic reticulum. This second route may supplement this pathway. All membrane-localized enzymes are coloured dark green in the image. First, dihydroxyacetone phosphate (or glycerone phosphate) from glycolysis is used by the cytosolic enzyme glycerol-3-phosphate dehydrogenase [NAD(+)] to synthesize sn-glycerol 3-phosphate. Second, the mitochondrial outer membrane enzyme glycerol-3-phosphate acyltransferase esterifies an acyl-group to the sn-1 position of sn-glycerol 3-phosphate to form 1-acyl-sn-glycerol 3-phosphate (lysophosphatidic acid or LPA). Third, the enzyme 1-acyl-sn-glycerol-3-phosphate acyltransferase converts LPA into phosphatidic acid (PA or 1,2-diacyl-sn-glycerol 3-phosphate) by esterifying an acyl-group to the sn-2 position of the glycerol backbone. PA is then transferred to the inner mitochondrial membrane to continue cardiolipin synthesis. Fourth, magnesium-dependent phosphatidate cytidylyltransferase catalyzes the conversion of PA into CDP-diacylglycerol. Fifth, CDP-diacylglycerol--glycerol-3-phosphate 3-phosphatidyltransferase synthesizes phosphatidylglycerophosphate (PGP). Sixth, phosphatidylglycerophosphatase and protein-tyrosine phosphatase dephosphorylates PGP to form phosphatidylglycerol (PG). Last, cardiolipin synthase catalyzes the synthesis of cardiolipin by transferring a phosphatidyl group from a second CDP-diacylglycerol to PG. It requires a divalent metal cation cofactor.

Proteins:
Glycerol-3-phosphate acyltransferase 1, mitochondrial (Gpam, Q61586); Phosphatidylglycerophosphatase and protein-tyrosine phosphatase 1 (Ptpmt1, Q66GT5); CDP-diacylglycerol--glycerol-3-phosphate 3-phosphatidyltransferase, mitochondrial (Pgs1, Q8BHF7); Phosphatidate cytidylyltransferase 2 (Cds2, Q99L43); 1-acyl-sn-glycerol-3-phosphate acyltransferase epsilon (Agpat5, Q9D1E8); Cardiolipin synthase (CMP-forming) (Crls1, Q80ZM8); Glycerol-3-phosphate dehydrogenase [NAD(+)], cytoplasmic (Gpd1, P13707)

Metabolites:
CDP-DG(16:1(9Z)/16:1(9Z)); CDP-DG(18:2(9Z,12Z)/16:1(9Z)); CL(16:1(9Z)/16:1(9Z)/18:2(9Z,12Z)/16:1(9Z)); Coenzyme A; Cytidine monophosphate; Cytidine triphosphate; Dihydroxyacetone phosphate; Glycerol 3-phosphate; Hydrogen Ion; LPA(16:1(9Z)/0:0); NAD; NADH; PA(16:1(9Z)/16:1(9Z)); PG(16:1(9Z)/16:1(9Z)); PGP(16:1(9Z)/16:1(9Z)); Palmitoleyl-CoA; Phosphate; Pyrophosphate; Water

Reactions:
1. NADH + Dihydroxyacetone phosphate + Hydrogen Ion => NAD + Glycerol 3-phosphate; catalyst: Glycerol-3-phosphate dehydrogenase [NAD(+)], cytoplasmic (Gpd1)
2. Palmitoleyl-CoA + Glycerol 3-phosphate => Coenzyme A + LPA(16:1(9Z)/0:0); catalyst: Glycerol-3-phosphate acyltransferase 1, mitochondrial (Gpam)
3. LPA(16:1(9Z)/0:0) + Palmitoleyl-CoA => Coenzyme A + PA(16:1(9Z)/16:1(9Z)); catalyst: 1-acyl-sn-glycerol-3-phosphate acyltransferase epsilon (Agpat5)
4. Transport: PA(16:1(9Z)/16:1(9Z)) [Mitochondrial Outer Membrane] => PA(16:1(9Z)/16:1(9Z)) [Mitochondrial Inner Membrane]
5. Cytidine triphosphate + PA(16:1(9Z)/16:1(9Z)) => CDP-DG(16:1(9Z)/16:1(9Z)) + Pyrophosphate; catalyst: Phosphatidate cytidylyltransferase 2 (Cds2); EC 2.7.7.41
6. CDP-DG(16:1(9Z)/16:1(9Z)) + Glycerol 3-phosphate => Cytidine monophosphate + PGP(16:1(9Z)/16:1(9Z)); catalyst: CDP-diacylglycerol--glycerol-3-phosphate 3-phosphatidyltransferase, mitochondrial (Pgs1); EC 2.7.8.5
7. PGP(16:1(9Z)/16:1(9Z)) + Water => PG(16:1(9Z)/16:1(9Z)) + Phosphate; catalyst: Phosphatidylglycerophosphatase and protein-tyrosine phosphatase 1 (Ptpmt1)
8. CDP-DG(18:2(9Z,12Z)/16:1(9Z)) + PG(16:1(9Z)/16:1(9Z)) => Cytidine monophosphate + CL(16:1(9Z)/16:1(9Z)/18:2(9Z,12Z)/16:1(9Z)); catalyst: Cardiolipin synthase (CMP-forming) (Crls1)

Linked pathways:
Glycolysis via Dihydroxyacetone phosphate

References:
PMID 22409430